Cardiolipin Biosynthesis CL(8:0/19:0/i-21:0/25:0) (SMP0709850)

Organism: Rattus norvegicus
Category: Metabolite Pathway / Metabolic
Propagated by homology from SMP0245313

Description:
Cardiolipin (CL) is an important component of the inner mitochondrial membrane where it constitutes about 20% of the total lipid composition. It is essential for the optimal function of numerous enzymes that are involved in mitochondrial energy metabolism (Wikipedia). Cardiolipin biosynthesis occurs mainly in the mitochondria, but there also exists an alternative synthesis route for CDP-diacylglycerol that takes place in the endoplasmic reticulum. This second route may supplement this pathway. All membrane-localized enzymes are coloured dark green in the image. First, dihydroxyacetone phosphate (or glycerone phosphate) from glycolysis is used by the cytosolic enzyme glycerol-3-phosphate dehydrogenase [NAD(+)] to synthesize sn-glycerol 3-phosphate. Second, the mitochondrial outer membrane enzyme glycerol-3-phosphate acyltransferase esterifies an acyl-group to the sn-1 position of sn-glycerol 3-phosphate to form 1-acyl-sn-glycerol 3-phosphate (lysophosphatidic acid or LPA). Third, the enzyme 1-acyl-sn-glycerol-3-phosphate acyltransferase converts LPA into phosphatidic acid (PA or 1,2-diacyl-sn-glycerol 3-phosphate) by esterifying an acyl-group to the sn-2 position of the glycerol backbone. PA is then transferred to the inner mitochondrial membrane to continue cardiolipin synthesis. Fourth, magnesium-dependent phosphatidate cytidylyltransferase catalyzes the conversion of PA into CDP-diacylglycerol. Fifth, CDP-diacylglycerol--glycerol-3-phosphate 3-phosphatidyltransferase synthesizes phosphatidylglycerophosphate (PGP). Sixth, phosphatidylglycerophosphatase and protein-tyrosine phosphatase dephosphorylates PGP to form phosphatidylglycerol (PG). Last, cardiolipin synthase catalyzes the synthesis of cardiolipin by transferring a phosphatidyl group from a second CDP-diacylglycerol to PG. It requires a divalent metal cation cofactor.

References:
PMID 15057822, PMID 22673903, PMID 15489334, PMID 15632090